AGORA2 Campylobacter jejuni subsp jejuni LMG 23216: genome-scale metabolic model of Campylobacter jejuni subsp jejuni LMG 23216 (version 2.01)
AGORA2 reconstructs the metabolism of human-associated microbes: drafts from KBase/ModelSEED refined with the DEMETER pipeline (Heinken et al. 2023, PMID 36658342).

The model has 1372 reactions, 1367 metabolites and 612 genes. Metabolites by compartment: cytosol 1125, extracellular space 121, periplasm 121.

Subsystems (reactions, genes):
- Transport, periplasmatic: 239, 0
- Exchange/demand reaction: 136, 96
- Glycerophospholipid metabolism: 126, 32
- Fatty acid synthesis: 111, 7
- Nucleotide interconversion: 53, 30
- Lipopolysaccharide biosynthesis: 30, 16
- Folate metabolism: 29, 17
- Arginine and proline metabolism: 26, 28
- Valine, leucine, and isoleucine metabolism: 26, 15
- Cell wall biosynthesis: 25, 29
- Xenobiotics metabolism: 25, 18
- Peptide metabolism: 18, 1
- Reactions with no subsystem: 18, 7
- Biotin metabolism: 17, 8
- Ubiquinone and other terpenoid-quinone biosynthesis: 16, 8
- Lysine metabolism: 16, 14
- Glycolysis/gluconeogenesis: 16, 20
- Glycine, serine, alanine, and threonine metabolism: 15, 15
- Citric acid cycle: 14, 18
- Histidine metabolism: 14, 13
- Tryptophan metabolism: 13, 16
- Methionine and cysteine metabolism: 13, 16
- Pyruvate metabolism: 13, 16
- NAD metabolism: 13, 12
- Miscellaneous: 12, 13
- Vitamin B6 metabolism: 12, 10
- CoA synthesis: 11, 7
- Purine catabolism: 11, 7
- Aminosugar metabolism: 11, 12
- Purine synthesis: 11, 15
- Vitamin B2 metabolism: 11, 9
- Phenylalanine metabolism: 11, 11
- Propanoate metabolism: 10, 15
- Glutathione metabolism: 10, 5
- Thiamine metabolism: 10, 14
- Alanine and aspartate metabolism: 10, 12
- Glutamate metabolism: 10, 12
- Pentose phosphate pathway: 9, 11
- Vitamin B12 metabolism: 9, 0
- Terpenoid backbone biosynthesis: 9, 8
- Fructose and mannose metabolism: 9, 8
- Pyrimidine catabolism: 8, 5
- Tyrosine metabolism: 8, 13
- Urea cycle: 8, 7
- Heme synthesis: 8, 7
- Pyrimidine synthesis: 7, 10
- Pentose and glucuronate interconversions: 6, 7
- Sulfur metabolism: 6, 7
- Flavonoid, isoflavonoid, and polyphenol metabolism: 6, 5
- Others: 5, 5
- N-glycan degradation: 5, 4
- Drug metabolism: 5, 2
- Nucleotide sugar metabolism: 5, 4
- Phenylpropanoid biosynthesis: 4, 2
- Galactose metabolism: 4, 9
- Methane metabolism: 4, 4
- Glyoxylate and dicarboxylate metabolism: 4, 4
- O-glycan degradation: 4, 1
- Inositol phosphate metabolism: 4, 3
- Vitamin A metabolism: 4, 6
- Histone phosphorylation: 4, 4
- Unassigned: 4, 3
- Beta-alanine metabolism: 3, 3
- Zeatin biosynthesis: 3, 3
- Aminobenzoate degradation: 3, 1
- Fatty acid oxidation: 3, 6
- Nucleotide salvage pathway: 3, 2
- Bile acid metabolism: 3, 1
- Tetrahydrobiopterin metabolism: 3, 3
- Cholesterol metabolism: 3, 1
- Squalene and cholesterol synthesis: 3, 3
- ROS detoxification: 3, 10
- Ascorbate and aldarate metabolism: 2, 3
- Benzoate degradation: 2, 2
- Atrazine degradation: 2, 2
- Transport, extracellular: 2, 0
- tRNA Charging: 2, 3
- Geraniol degradation: 2, 3
- Taurine and hypotaurine metabolism: 2, 4
- Limonene and pinene degradation: 2, 2
- Neomycin, kanamycin and gentamicin biosynthesis: 2, 0
- Selenoamino acid metabolism: 2, 2
- Steroid metabolism: 1, 1
- C5-branched dibasic acid metabolism: 1, 1
- Toluene degradation: 1, 1
- Nitrogen metabolism: 1, 0
- N-glycan metabolism: 1, 0
- Naphthalene degradation: 1, 1
- Oxidative phosphorylation: 1, 2
- Carbon fixation in photosynthetic organisms: 1, 1
- Starch and sucrose metabolism: 1, 3
- Isoquinoline alkaloid biosynthesis: 1, 1
- Bile acid synthesis: 1, 3